A KEGG organism pathway
Organism: Myxococcus sp. MxC21-1 (Prokaryotes > Bacteria > Myxococcota > Myxococcus) (part 1 of 2)
Projected from a reference pathway through KEGG orthologs, so not all of it need apply to this organism.

Reaction sequence 1:
1) Acetyl-CoA + Oxaloacetate <=> Citrate. Citrate + CoA <=> Acetyl-CoA + H2O + Oxaloacetate (R00351, EC 2.3.3.1). Catalysed by citrate synthase: QEG98_02510, QEG98_18860.
2) Citrate <=> cis-Aconitate. Citrate <=> cis-Aconitate + H2O (R01325, EC 4.2.1.3). Catalysed by aconitate hydratase: acnA (QEG98_07560).
3) cis-Aconitate <=> Isocitrate. Isocitrate <=> cis-Aconitate + H2O (R01900, EC 4.2.1.3). Catalysed by aconitate hydratase: acnA.
4) Isocitrate <=> Glyoxylate. Isocitrate <=> Succinate + Glyoxylate (R00479, EC 4.1.3.1). Catalysed by isocitrate/methylisocitrate lyase: aceA (QEG98_35945).
5) Acetyl-CoA + Glyoxylate <=> (S)-Malate. (S)-Malate + CoA <=> Acetyl-CoA + H2O + Glyoxylate (R00472, EC 2.3.3.9). Catalysed by malate synthase: aceB (QEG98_35940).
6) (S)-Malate <=> Oxaloacetate. (S)-Malate + NAD+ <=> Oxaloacetate + NADH + H+ (R00342, EC 1.1.1.37). Catalysed by malate dehydrogenase: mdh (QEG98_18970).

Reaction sequence 2 (genes listed for only part of it):
1) Geranylgeranyl diphosphate <=> Prephytoene diphosphate. 2 Geranylgeranyl diphosphate <=> Diphosphate + Prephytoene diphosphate (R02065, EC 2.5.1.32). Catalysed by 15-cis-phytoene synthase: QEG98_05180.
2) Prephytoene diphosphate <=> 15-cis-Phytoene. Prephytoene diphosphate <=> Diphosphate + 15-cis-Phytoene (R04218, EC 2.5.1.32). Catalysed by 15-cis-phytoene synthase: QEG98_05180.
3) 15-cis-Phytoene <=> 15,9'-dicis-Phytofluene. Reaction R09653. No gene is listed for this step.
4) 15,9'-dicis-Phytofluene <=> 9,15,9'-tricis-zeta-Carotene. Reaction R09654. No gene is listed for this step.
5) 9,15,9'-tricis-zeta-Carotene <=> 9,9'-dicis-zeta-Carotene. Reaction R09655. No gene is listed for this step.
6) 9,9'-dicis-zeta-Carotene <=> 7,9,9'-tricis-Neurosporene. Reaction R09656. No gene is listed for this step.
7) 7,9,9'-tricis-Neurosporene <=> 7,9,7',9'-tetracis-Lycopene. Reaction R09658. No gene is listed for this step.
8) 7,9,7',9'-tetracis-Lycopene <=> Lycopene. Reaction R07512. No gene is listed for this step.
9) From the product of step 2: 15-cis-Phytoene <=> all-trans-Phytofluene. 15-cis-Phytoene + Acceptor <=> all-trans-Phytofluene + Reduced acceptor (R09692, EC 1.3.99.28, 1.3.99.29, 1.3.99.31). Catalysed by phytoene desaturase: crtI (QEG98_05175), crtI (QEG98_21690), crtI (QEG98_38765).
10) all-trans-Phytofluene <=> all-trans-zeta-Carotene. all-trans-Phytofluene + Acceptor <=> all-trans-zeta-Carotene + Reduced acceptor (R04787, EC 1.3.99.28, 1.3.99.29, 1.3.99.31). Catalysed by phytoene desaturase: crtI.
11) all-trans-zeta-Carotene <=> all-trans-Neurosporene. all-trans-zeta-Carotene + Reduced acceptor + Oxygen <=> all-trans-Neurosporene + 2 H2O + Acceptor (R04798, EC 1.3.99.26, 1.3.99.28, 1.3.99.31). Catalysed by phytoene desaturase: crtI.
12) all-trans-Neurosporene <=> Lycopene. all-trans-Neurosporene + Reduced acceptor + Oxygen <=> Lycopene + Acceptor + 2 H2O (R04800, EC 1.3.99.26, 1.3.99.31). Catalysed by phytoene desaturase: crtI.

Reaction sequence 3:
1) D-Glucose 1-phosphate <=> ADP-glucose. ATP + D-Glucose 1-phosphate <=> Diphosphate + ADP-glucose (R00948, EC 2.7.7.27). Catalysed by glucose-1-phosphate adenylyltransferase: glgC (QEG98_08570).
2) ADP-glucose <=> Amylose. ADP-glucose + Amylose <=> ADP + Amylose (R02421, EC 2.4.1.21). Catalysed by starch synthase: glgA (QEG98_07180).
3) Amylose <=> Starch (R02110, EC 2.4.1.18). Catalysed by 1,4-alpha-glucan branching enzyme: glgB (QEG98_19675), QEG98_29480; 1,4-alpha-glucan branching enzyme: QEG98_16015.
4) Starch <=> Maltodextrin. Starch + n H2O <=> (n+1) Maltodextrin (R11261, EC 3.2.1.68). Catalysed by isoamylase: glgX (QEG98_02645), glgX (QEG98_08620), QEG98_29575.
5) Maltodextrin <=> 1-alpha-D-[(1->4)-alpha-D-Glucosyl](n-1)-alpha-D-glucopyranoside (R01824, EC 5.4.99.15). Catalysed by (1->4)-alpha-D-glucan 1-alpha-D-glucosylmutase: treY (QEG98_08615).
6) 1-alpha-D-[(1->4)-alpha-D-Glucosyl](n-1)-alpha-D-glucopyranoside <=> alpha,alpha-Trehalose. 1-alpha-D-[(1->4)-alpha-D-Glucosyl](n-1)-alpha-D-glucopyranoside + H2O <=> alpha,alpha-Trehalose + Maltodextrin (R11256, EC 3.2.1.141). Catalysed by maltooligosyltrehalose trehalohydrolase: treZ (QEG98_03210).

Reaction sequence 4:
1) D-Glucose 1-phosphate <=> dTDP-glucose. dTTP + D-Glucose 1-phosphate <=> Diphosphate + dTDP-glucose (R02328, EC 2.7.7.24). Catalysed by glucose-1-phosphate thymidylyltransferase: rfbA (QEG98_24910).
2) dTDP-glucose <=> dTDP-4-oxo-6-deoxy-D-glucose. dTDP-glucose <=> dTDP-4-oxo-6-deoxy-D-glucose + H2O (R06513, EC 4.2.1.46). Catalysed by dTDP-glucose 4,6-dehydratase: QEG98_18795, rfbB (QEG98_24920).
3) dTDP-4-oxo-6-deoxy-D-glucose <=> dTDP-4-dehydro-beta-L-rhamnose (R06514, EC 5.1.3.13). Catalysed by dTDP-4-dehydrorhamnose 3,5-epimerase: rfbC (QEG98_24905).
4) dTDP-4-dehydro-beta-L-rhamnose <=> dTDP-L-rhamnose. dTDP-L-rhamnose + NADP+ <=> dTDP-4-dehydro-beta-L-rhamnose + NADPH + H+ (R02777, EC 1.1.1.133). Catalysed by dTDP-4-dehydrorhamnose reductase: QEG98_24915.

Reaction sequence 5:
1) Dimethylallyl diphosphate + Isopentenyl diphosphate <=> Geranyl diphosphate. Dimethylallyl diphosphate + Isopentenyl diphosphate <=> Diphosphate + Geranyl diphosphate (R01658, EC 2.5.1.1). Catalysed by geranylgeranyl diphosphate synthase, type II: QEG98_25080.
2) Geranyl diphosphate + Isopentenyl diphosphate <=> trans,trans-Farnesyl diphosphate. Geranyl diphosphate + Isopentenyl diphosphate <=> Diphosphate + trans,trans-Farnesyl diphosphate (R02003, EC 2.5.1.10). Catalysed by geranylgeranyl diphosphate synthase, type II: QEG98_25080.
3) trans,trans-Farnesyl diphosphate + Isopentenyl diphosphate <=> Geranylgeranyl diphosphate. trans,trans-Farnesyl diphosphate + Isopentenyl diphosphate <=> Diphosphate + Geranylgeranyl diphosphate (R02061, EC 2.5.1.29). Catalysed by geranylgeranyl diphosphate synthase, type II: QEG98_25080.

Reaction sequence 6:
1) L-Serine <=> O-Acetyl-L-serine. L-Serine + Acetyl-CoA <=> O-Acetyl-L-serine + CoA (R00586, EC 2.3.1.30). Catalysed by serine O-acetyltransferase: QEG98_08835, QEG98_17500, QEG98_41665.
2) O-Acetyl-L-serine + Hydrogen sulfide <=> L-Cysteine. O-Acetyl-L-serine + Hydrogen sulfide <=> L-Cysteine + Acetate (R00897, EC 2.5.1.47). Catalysed by cysteine synthase: QEG98_05715, cysK (QEG98_08830), QEG98_22260.

Reaction sequence 7 (genes listed for only part of it):
1) 5-Phospho-alpha-D-ribose 1-diphosphate <=> 1-(5-Phospho-D-ribosyl)-ATP. 1-(5-Phospho-D-ribosyl)-ATP + Diphosphate <=> ATP + 5-Phospho-alpha-D-ribose 1-diphosphate (R01071, EC 2.4.2.17). Catalysed by ATP phosphoribosyltransferase: hisG (QEG98_22585).
2) 1-(5-Phospho-D-ribosyl)-ATP <=> Phosphoribosyl-AMP. 1-(5-Phospho-D-ribosyl)-ATP + H2O <=> Phosphoribosyl-AMP + Diphosphate (R04035, EC 3.6.1.31). Catalysed by phosphoribosyl-AMP cyclohydrolase / phosphoribosyl-ATP pyrophosphohydrolase: hisIE (QEG98_22545).
3) Phosphoribosyl-AMP <=> 5-(5-Phospho-D-ribosylaminoformimino)-1-(5-phosphoribosyl)-imidazole-4-carboxamide. Phosphoribosyl-AMP + H2O <=> 5-(5-Phospho-D-ribosylaminoformimino)-1-(5-phosphoribosyl)-imidazole-4-carboxamide (R04037, EC 3.5.4.19). Catalysed by phosphoribosyl-AMP cyclohydrolase / phosphoribosyl-ATP pyrophosphohydrolase: hisIE.
4) 5-(5-Phospho-D-ribosylaminoformimino)-1-(5-phosphoribosyl)-imidazole-4-carboxamide <=> N-(5'-Phospho-D-1'-ribulosylformimino)-5-amino-1-(5''-phospho-D-ribosyl)-4-imidazolecarboxamide (R04640, EC 5.3.1.16). Catalysed by phosphoribosylformimino-5-aminoimidazole carboxamide ribotide isomerase: QEG98_22565.
5) N-(5'-Phospho-D-1'-ribulosylformimino)-5-amino-1-(5''-phospho-D-ribosyl)-4-imidazolecarboxamide <=> D-erythro-1-(Imidazol-4-yl)glycerol 3-phosphate. N-(5'-Phospho-D-1'-ribulosylformimino)-5-amino-1-(5''-phospho-D-ribosyl)-4-imidazolecarboxamide + L-Glutamine <=> D-erythro-1-(Imidazol-4-yl)glycerol 3-phosphate + 1-(5'-Phosphoribosyl)-5-amino-4-imidazolecarboxamide + L-Glutamate (R04558, EC 4.3.2.10). Catalysed by imidazole glycerol-phosphate synthase subunit HisF: hisF (QEG98_22555); imidazole glycerol-phosphate synthase subunit HisH: hisH (QEG98_22570).
6) D-erythro-1-(Imidazol-4-yl)glycerol 3-phosphate <=> 3-(Imidazol-4-yl)-2-oxopropyl phosphate. D-erythro-1-(Imidazol-4-yl)glycerol 3-phosphate <=> 3-(Imidazol-4-yl)-2-oxopropyl phosphate + H2O (R03457, EC 4.2.1.19). Catalysed by imidazoleglycerol-phosphate dehydratase: QEG98_22560.
7) 3-(Imidazol-4-yl)-2-oxopropyl phosphate <=> L-Histidinol phosphate. L-Histidinol phosphate + 2-Oxoglutarate <=> 3-(Imidazol-4-yl)-2-oxopropyl phosphate + L-Glutamate (R03243, EC 2.6.1.9). Catalysed by histidinol-phosphate aminotransferase: hisC (QEG98_21555), QEG98_22575.
8) L-Histidinol phosphate <=> L-Histidinol. L-Histidinol phosphate + H2O <=> L-Histidinol + Orthophosphate (R03013, EC 3.1.3.15). Catalysed by histidinol-phosphatase: hisN (QEG98_22550).
9) L-Histidinol <=> L-Histidinal. Reaction R03012. No gene is listed for this step.
10) L-Histidinal <=> L-Histidine. Reaction R01163. No gene is listed for this step.

Reaction sequence 8 (genes listed for only part of it):
1) GTP <=> 2,5-Diamino-6-(5-phospho-D-ribosylamino)pyrimidin-4(3H)-one. GTP + 4 H2O <=> Formate + 2,5-Diamino-6-(5-phospho-D-ribosylamino)pyrimidin-4(3H)-one + 2 Orthophosphate (R00425, EC 3.5.4.25). Catalysed by GTP cyclohydrolase II: ribA (QEG98_22500); 3,4-dihydroxy 2-butanone 4-phosphate synthase / GTP cyclohydrolase II: ribB (QEG98_18265).
2) 2,5-Diamino-6-(5-phospho-D-ribosylamino)pyrimidin-4(3H)-one <=> 5-Amino-6-(5'-phosphoribosylamino)uracil. Reaction R03459. No gene is listed for this step.
3) 5-Amino-6-(5'-phosphoribosylamino)uracil <=> 5-Amino-6-(5'-phospho-D-ribitylamino)uracil. Reaction R03458. No gene is listed for this step.
4) 5-Amino-6-(5'-phospho-D-ribitylamino)uracil <=> 5-Amino-6-(1-D-ribitylamino)uracil. Reaction R07280. No gene is listed for this step.
5) New starting compound: D-Ribulose 5-phosphate <=> L-3,4-Dihydroxybutan-2-one 4-phosphate. D-Ribulose 5-phosphate <=> L-3,4-Dihydroxybutan-2-one 4-phosphate + Formate (R07281, EC 4.1.99.12). Catalysed by 3,4-dihydroxy 2-butanone 4-phosphate synthase / GTP cyclohydrolase II: ribB.
6) 5-Amino-6-(1-D-ribitylamino)uracil + L-3,4-Dihydroxybutan-2-one 4-phosphate <=> 6,7-Dimethyl-8-(D-ribityl)lumazine. 5-Amino-6-(1-D-ribitylamino)uracil + L-3,4-Dihydroxybutan-2-one 4-phosphate <=> 6,7-Dimethyl-8-(D-ribityl)lumazine + 2 H2O + Orthophosphate (R04457, EC 2.5.1.78). Catalysed by 6,7-dimethyl-8-ribityllumazine synthase: ribH (QEG98_25715).
7) 6,7-Dimethyl-8-(D-ribityl)lumazine <=> Riboflavin. 2 6,7-Dimethyl-8-(D-ribityl)lumazine <=> Riboflavin + 5-Amino-6-(1-D-ribitylamino)uracil (R00066, EC 2.5.1.9). Catalysed by riboflavin synthase: QEG98_25720.
8) Riboflavin <=> FMN. ATP + Riboflavin <=> ADP + FMN (R00549, EC 2.7.1.26). Catalysed by riboflavin kinase / FMN adenylyltransferase: QEG98_31790.
9) FMN <=> FAD. ATP + FMN <=> Diphosphate + FAD (R00161, EC 2.7.7.2). Catalysed by riboflavin kinase / FMN adenylyltransferase: QEG98_31790.

Reaction sequence 9 (genes listed for only part of it):
1) L-Glutamate <=> L-Glutamyl-tRNA(Glu). tRNA(Glu) + L-Glutamate + ATP <=> L-Glutamyl-tRNA(Glu) + Diphosphate + AMP (R05578, EC 6.1.1.17). Catalysed by glutamyl-tRNA synthetase: gluQRS (QEG98_07100), gltX (QEG98_14195).
2) L-Glutamyl-tRNA(Glu) <=> (S)-4-Amino-5-oxopentanoate. Reaction R04109. No gene is listed for this step.
3) (S)-4-Amino-5-oxopentanoate <=> 5-Aminolevulinate. 5-Aminolevulinate <=> (S)-4-Amino-5-oxopentanoate (R02272, EC 5.4.3.8). Catalysed by glutamate-1-semialdehyde 2,1-aminomutase: hemL (QEG98_02430).
4) 5-Aminolevulinate <=> Porphobilinogen. 2 5-Aminolevulinate <=> Porphobilinogen + 2 H2O (R00036, EC 4.2.1.24). Catalysed by porphobilinogen synthase: hemB (QEG98_21965).
5) Porphobilinogen <=> Hydroxymethylbilane. Reaction R00084. No gene is listed for this step.
6) Hydroxymethylbilane <=> Uroporphyrinogen III. Reaction R03165. No gene is listed for this step.
7) Uroporphyrinogen III <=> Coproporphyrinogen III. Uroporphyrinogen III <=> Coproporphyrinogen III + 4 CO2 (R03197, EC 4.1.1.37). Catalysed by uroporphyrinogen decarboxylase: hemE (QEG98_29555).
8) Coproporphyrinogen III <=> Protoporphyrinogen IX. Coproporphyrinogen III + Oxygen <=> Protoporphyrinogen IX + 2 CO2 + 2 H2O (R03220, EC 1.3.3.3). Catalysed by coproporphyrinogen III oxidase: hemF (QEG98_37745). Alternatively: Coproporphyrinogen III + 2 S-Adenosyl-L-methionine <=> Protoporphyrinogen IX + 2 CO2 + 2 L-Methionine + 2 5'-Deoxyadenosine (R06895, EC 1.3.98.3). Catalysed by oxygen-independent coproporphyrinogen III oxidase: QEG98_15405, hemN (QEG98_30365).
9) Protoporphyrinogen IX => Protoporphyrin. Reaction R03222 or R09489 or R12605. No gene is listed for this step.
10) Protoporphyrin <=> Heme. Reaction R00310. No gene is listed for this step.

Reaction sequence 10 (genes listed for only part of it):
1) L-Aspartate <=> 4-Phospho-L-aspartate. ATP + L-Aspartate <=> ADP + 4-Phospho-L-aspartate (R00480, EC 2.7.2.4). Catalysed by aspartate kinase: QEG98_18550, QEG98_26475.
2) 4-Phospho-L-aspartate <=> L-Aspartate 4-semialdehyde. L-Aspartate 4-semialdehyde + Orthophosphate + NADP+ <=> 4-Phospho-L-aspartate + NADPH + H+ (R02291, EC 1.2.1.11). Catalysed by aspartate-semialdehyde dehydrogenase: QEG98_13560, asd (QEG98_16325).
3) L-Aspartate 4-semialdehyde <=> (2S,4S)-4-Hydroxy-2,3,4,5-tetrahydrodipicolinate. L-Aspartate 4-semialdehyde + Pyruvate <=> (2S,4S)-4-Hydroxy-2,3,4,5-tetrahydrodipicolinate + H2O (R10147, EC 4.3.3.7). Catalysed by 4-hydroxy-tetrahydrodipicolinate synthase: dapA (QEG98_32580).
4) (2S,4S)-4-Hydroxy-2,3,4,5-tetrahydrodipicolinate <=> 2,3,4,5-Tetrahydrodipicolinate. Reaction R04198 or R04199. No gene is listed for this step.
5) 2,3,4,5-Tetrahydrodipicolinate <=> LL-2,6-Diaminoheptanedioate. Reaction R07613. No gene is listed for this step.
6) LL-2,6-Diaminoheptanedioate <=> meso-2,6-Diaminoheptanedioate (R02735, EC 5.1.1.7). Catalysed by diaminopimelate epimerase: dapF (QEG98_27445).
7) meso-2,6-Diaminoheptanedioate <=> L-Lysine. meso-2,6-Diaminoheptanedioate <=> L-Lysine + CO2 (R00451, EC 4.1.1.20). Catalysed by diaminopimelate decarboxylase: QEG98_12450, lysA (QEG98_32585).

Reaction sequence 11 (genes listed for only part of it):
1) Phosphoenolpyruvate + D-Erythrose 4-phosphate <=> 2-Dehydro-3-deoxy-D-arabino-heptonate 7-phosphate. Phosphoenolpyruvate + D-Erythrose 4-phosphate + H2O <=> 2-Dehydro-3-deoxy-D-arabino-heptonate 7-phosphate + Orthophosphate (R01826, EC 2.5.1.54). Catalysed by 3-deoxy-7-phosphoheptulonate synthase: QEG98_19470; 3-deoxy-7-phosphoheptulonate synthase: QEG98_17295, aroF (QEG98_18900), aroF (QEG98_33315).
2) 2-Dehydro-3-deoxy-D-arabino-heptonate 7-phosphate <=> 3-Dehydroquinate. Reaction R03083. No gene is listed for this step.
3) 3-Dehydroquinate <=> 3-Dehydroshikimate. 3-Dehydroquinate <=> 3-Dehydroshikimate + H2O (R03084, EC 4.2.1.10). Catalysed by 3-dehydroquinate dehydratase II: QEG98_07795.
4) 3-Dehydroshikimate <=> Shikimate. Reaction R02413. No gene is listed for this step.
5) Shikimate <=> Shikimate 3-phosphate. ATP + Shikimate <=> ADP + Shikimate 3-phosphate (R02412, EC 2.7.1.71). Catalysed by shikimate kinase: QEG98_18890.
6) Shikimate 3-phosphate <=> 5-O-(1-Carboxyvinyl)-3-phosphoshikimate. Phosphoenolpyruvate + Shikimate 3-phosphate <=> Orthophosphate + 5-O-(1-Carboxyvinyl)-3-phosphoshikimate (R03460, EC 2.5.1.19). Catalysed by 3-phosphoshikimate 1-carboxyvinyltransferase: QEG98_18865.
7) 5-O-(1-Carboxyvinyl)-3-phosphoshikimate <=> Chorismate. 5-O-(1-Carboxyvinyl)-3-phosphoshikimate <=> Chorismate + Orthophosphate (R01714, EC 4.2.3.5). Catalysed by chorismate synthase: aroC (QEG98_18875).

Reaction sequence 12 (genes listed for only part of it):
1) Chorismate <=> Isochorismate (R01717, EC 5.4.4.2). Catalysed by isochorismate synthase: dhbC (QEG98_19490); menaquinone-specific isochorismate synthase: QEG98_18910.
2) Isochorismate <=> 2-Succinyl-5-enolpyruvyl-6-hydroxy-3-cyclohexene-1-carboxylate. Isochorismate + 2-Oxoglutarate <=> 2-Succinyl-5-enolpyruvyl-6-hydroxy-3-cyclohexene-1-carboxylate + CO2 (R08165, EC 2.2.1.9). Catalysed by 2-succinyl-5-enolpyruvyl-6-hydroxy-3-cyclohexene-1-carboxylate synthase: menD (QEG98_18915).
3) 2-Succinyl-5-enolpyruvyl-6-hydroxy-3-cyclohexene-1-carboxylate <=> (1R,6R)-6-Hydroxy-2-succinylcyclohexa-2,4-diene-1-carboxylate. Reaction R08166. No gene is listed for this step.
4) (1R,6R)-6-Hydroxy-2-succinylcyclohexa-2,4-diene-1-carboxylate <=> 2-Succinylbenzoate. Reaction R04031. No gene is listed for this step.
5) 2-Succinylbenzoate <=> 2-Succinylbenzoyl-CoA. Reaction R04030. No gene is listed for this step.
6) 2-Succinylbenzoyl-CoA <=> 1,4-Dihydroxy-2-naphthoyl-CoA. 2-Succinylbenzoyl-CoA <=> 1,4-Dihydroxy-2-naphthoyl-CoA + H2O (R07263, EC 4.1.3.36). Catalysed by naphthoate synthase: QEG98_16890.
7) 1,4-Dihydroxy-2-naphthoyl-CoA <=> 1,4-Dihydroxy-2-naphthoate. Reaction R07262. No gene is listed for this step.
8) 1,4-Dihydroxy-2-naphthoate + all-trans-Polyprenyl diphosphate <=> Demethylmenaquinol. all-trans-Polyprenyl diphosphate + 1,4-Dihydroxy-2-naphthoate <=> Demethylmenaquinol + Diphosphate + CO2 (R10757, EC 2.5.1.74). Catalysed by 1,4-dihydroxy-2-naphthoate polyprenyltransferase: QEG98_18925.
9) Demethylmenaquinol <=> Menaquinol. Demethylmenaquinol + S-Adenosyl-L-methionine <=> Menaquinol + S-Adenosyl-L-homocysteine (R09736, EC 2.1.1.163). Catalysed by demethylmenaquinone methyltransferase / 2-methoxy-6-polyprenyl-1,4-benzoquinol methylase: ubiE (QEG98_18895).

Reaction sequence 13 (genes listed for only part of it):
1) L-Valine <=> 3-Methyl-2-oxobutanoic acid. L-Valine + 2-Oxoglutarate <=> 3-Methyl-2-oxobutanoic acid + L-Glutamate (R01214, EC 2.6.1.42). Catalysed by branched-chain amino acid aminotransferase: QEG98_15965.
2) 3-Methyl-2-oxobutanoic acid <=> 2-Dehydropantoate. 5,10-Methylenetetrahydrofolate + 3-Methyl-2-oxobutanoic acid + H2O <=> Tetrahydrofolate + 2-Dehydropantoate (R01226, EC 2.1.2.11). Catalysed by 3-methyl-2-oxobutanoate hydroxymethyltransferase: panB (QEG98_10995).
3) 2-Dehydropantoate <=> (R)-Pantoate. (R)-Pantoate + NADP+ <=> 2-Dehydropantoate + NADPH + H+ (R02472, EC 1.1.1.169). Catalysed by 2-dehydropantoate 2-reductase: QEG98_16715.
4) New starting compound: L-Aspartate <=> beta-Alanine. L-Aspartate <=> beta-Alanine + CO2 (R00489, EC 4.1.1.11). Catalysed by aspartate 1-decarboxylase: QEG98_38155.
5) (R)-Pantoate + beta-Alanine <=> Pantothenate. Reaction R02473. No gene is listed for this step.

Reaction sequence 14 (genes listed for only part of it):
1) L-Aspartate <=> 4-Phospho-L-aspartate. Reaction R00480 (QEG98_18550, QEG98_26475), as in step 1 of reaction sequence 10.
2) 4-Phospho-L-aspartate <=> L-Aspartate 4-semialdehyde. Reaction R02291 (QEG98_13560, asd), as in step 2 of reaction sequence 10.
3) L-Aspartate 4-semialdehyde <=> L-Homoserine. Reaction R01773 or R01775. No gene is listed for this step.
4) L-Homoserine <=> O-Phospho-L-homoserine. ATP + L-Homoserine <=> ADP + O-Phospho-L-homoserine (R01771, EC 2.7.1.39). Catalysed by homoserine kinase type II: QEG98_13345.
5) O-Phospho-L-homoserine <=> L-Threonine. O-Phospho-L-homoserine + H2O <=> L-Threonine + Orthophosphate (R01466, EC 4.2.3.1). Catalysed by threonine synthase: thrC (QEG98_18260).

Reaction sequence 15 (genes listed for only part of it):
1) Acetyl-CoA <=> Acetoacetyl-CoA. 2 Acetyl-CoA <=> CoA + Acetoacetyl-CoA (R00238, EC 2.3.1.16, 2.3.1.9). Catalysed by acetyl-CoA C-acetyltransferase: QEG98_20265, QEG98_39135; acetyl-CoA acyltransferase: fadI (QEG98_29550).
2) Acetoacetyl-CoA + Acetyl-CoA <=> (S)-3-Hydroxy-3-methylglutaryl-CoA. Reaction R01978. No gene is listed for this step.
3) (S)-3-Hydroxy-3-methylglutaryl-CoA <=> (R)-Mevalonate. Reaction R02082. No gene is listed for this step.
4) (R)-Mevalonate <=> (R)-5-Phosphomevalonate. ATP + (R)-Mevalonate <=> ADP + (R)-5-Phosphomevalonate (R02245, EC 2.7.1.36). Catalysed by mevalonate kinase: mvk (QEG98_27235), QEG98_34380.
5) (R)-5-Phosphomevalonate <=> (R)-5-Diphosphomevalonate. Reaction R03245. No gene is listed for this step.
6) (R)-5-Diphosphomevalonate <=> Isopentenyl diphosphate. ATP + (R)-5-Diphosphomevalonate <=> ADP + Orthophosphate + Isopentenyl diphosphate + CO2 (R01121, EC 4.1.1.33). Catalysed by diphosphomevalonate decarboxylase: mvaD (QEG98_27230).
7) Isopentenyl diphosphate <=> Dimethylallyl diphosphate (R01123, EC 5.3.3.2). Catalysed by isopentenyl-diphosphate Delta-isomerase: fni (QEG98_27245), fni (QEG98_34390).

Reaction sequence 16 (genes listed for only part of it):
1) Ammonia <=> L-Glutamine. ATP + L-Glutamate + Ammonia <=> ADP + Orthophosphate + L-Glutamine (R00253, EC 6.3.1.2). Catalysed by glutamine synthetase: QEG98_05265, QEG98_30920.
2) L-Glutamine <=> Carbamoyl phosphate. 2 ATP + L-Glutamine + HCO3- + H2O <=> 2 ADP + Orthophosphate + L-Glutamate + Carbamoyl phosphate (R00575, EC 6.3.5.5). Catalysed by carbamoyl-phosphate synthase large subunit: carB (QEG98_18155).
3) Carbamoyl phosphate <=> L-Citrulline. Reaction R01398. No gene is listed for this step.
4) L-Citrulline <=> N-(L-Arginino)succinate. Reaction R01954. No gene is listed for this step.
5) N-(L-Arginino)succinate <=> L-Arginine. N-(L-Arginino)succinate <=> Fumarate + L-Arginine (R01086, EC 4.3.2.1). Catalysed by argininosuccinate lyase: argH (QEG98_27700).
6) L-Arginine <=> CO2 + Ammonia. L-Arginine + 2 H2O <=> L-Ornithine + CO2 + 2 Ammonia (R13308, EC 3.5.3.27). Catalysed by arginine dihydrolase: QEG98_38555.

Further reactions:
OPC8-CoA <=> trans-2-Enoyl-OPC8-CoA. OPC8-CoA + FAD <=> trans-2-Enoyl-OPC8-CoA + FADH2 (R07888, EC 1.3.3.6). Catalysed by acyl-CoA oxidase: QEG98_35875.
3-Oxo-OPC8-CoA <=> OPC6-CoA. OPC6-CoA + Acetyl-CoA <=> CoA + 3-Oxo-OPC8-CoA (R07891, EC 2.3.1.16). Catalysed by acetyl-CoA acyltransferase: fadI.
OPC6-CoA <=> trans-2-Enoyl-OPC6-CoA. OPC6-CoA + FAD <=> trans-2-Enoyl-OPC6-CoA + FADH2 (R07892, EC 1.3.3.6). Catalysed by acyl-CoA oxidase: QEG98_35875.
3-Oxo-OPC6-CoA <=> OPC4-CoA. OPC4-CoA + Acetyl-CoA <=> CoA + 3-Oxo-OPC6-CoA (R07895, EC 2.3.1.16). Catalysed by acetyl-CoA acyltransferase: fadI.
OPC4-CoA <=> trans-2-Enoyl-OPC4-CoA. OPC4-CoA + FAD <=> trans-2-Enoyl-OPC4-CoA + FADH2 (R07896, EC 1.3.3.6). Catalysed by acyl-CoA oxidase: QEG98_35875.
3-Oxo-OPC4-CoA <=> (+)-7-Isojasmonic acid CoA. (+)-7-Isojasmonic acid CoA + Acetyl-CoA <=> CoA + 3-Oxo-OPC4-CoA (R07899, EC 2.3.1.16). Catalysed by acetyl-CoA acyltransferase: fadI.
(S)-3-Hydroxy-3-methylglutaryl-CoA <=> (R)-Mevalonate. (R)-Mevalonate + CoA + 2 NAD+ <=> (S)-3-Hydroxy-3-methylglutaryl-CoA + 2 NADH + 2 H+ (R02081, EC 1.1.1.88). Catalysed by hydroxymethylglutaryl-CoA reductase: QEG98_27240, QEG98_34385.
Pyruvate <=> (S)-2-Acetolactate. (S)-2-Acetolactate + CO2 <=> 2 Pyruvate (R00226, EC 2.2.1.6). Catalysed by acetolactate synthase I/II/III large subunit: QEG98_15145.
2-Oxobutanoate <=> (S)-2-Aceto-2-hydroxybutanoate. Pyruvate + 2-Oxobutanoate <=> (S)-2-Aceto-2-hydroxybutanoate + CO2 (R08648, EC 2.2.1.6). Catalysed by acetolactate synthase I/II/III large subunit: QEG98_15145.
(S)-3-Methyl-2-oxopentanoic acid <=> L-Isoleucine. L-Isoleucine + 2-Oxoglutarate <=> (S)-3-Methyl-2-oxopentanoic acid + L-Glutamate (R02199, EC 2.6.1.42). Catalysed by branched-chain amino acid aminotransferase: QEG98_15965.
2-Phosphoglycolate <=> Glycolate. 2-Phosphoglycolate + H2O <=> Glycolate + Orthophosphate (R01334, EC 3.1.3.18). Catalysed by phosphoglycolate phosphatase: QEG98_16365, QEG98_33595, QEG98_38330.
Glycolate + Oxygen <=> Glyoxylate + Hydrogen peroxide (R00475, EC 1.1.3.15). Catalysed by glycolate dehydrogenase FAD-linked subunit: QEG98_15785.
Hydrogen peroxide <=> Oxygen. 2 Hydrogen peroxide <=> Oxygen + 2 H2O (R00009, EC 1.11.1.6). Catalysed by catalase: QEG98_23535, QEG98_34695.
Glyoxylate + L-Glutamate <=> 2-Oxoglutarate + Glycine. Glycine + 2-Oxoglutarate <=> Glyoxylate + L-Glutamate (R00372, EC 2.6.1.-). Catalysed by 2-aminoadipate transaminase: QEG98_01270.
Glycine <=> L-Serine. 5,10-Methylenetetrahydrofolate + Glycine + H2O <=> Tetrahydrofolate + L-Serine (R00945, EC 2.1.2.1). Catalysed by glycine hydroxymethyltransferase: QEG98_24795.
Glycine <=> Ammonia. Glycine + Tetrahydrofolate + NAD+ <=> 5,10-Methylenetetrahydrofolate + Ammonia + CO2 + NADH + H+ (R01221, EC 1.4.1.27). Catalysed by glycine cleavage system P protein (glycine dehydrogenase): gcvP (QEG98_16285); dihydrolipoyl dehydrogenase: lpdA (QEG98_22530); glycine cleavage system T protein (aminomethyltransferase): gcvT (QEG98_16275); glycine cleavage system H protein: gcvH (QEG98_16280).
L-Proline <=> L-Prolyl-[pcp]. L-Proline + Peptidyl-carrier protein + ATP <=> L-Prolyl-[pcp] + AMP + Diphosphate (R06746, EC 6.2.1.53). Catalysed by L-proline---[L-prolyl-carrier protein] ligase: QEG98_23025.
L-Prolyl-[pcp] <=> Pyrrole-2-carbonyl-[pcp]. L-Prolyl-[pcp] + 2 Electron-transferring flavoprotein <=> Pyrrole-2-carbonyl-[pcp] + 2 Reduced electron-transferring flavoprotein (R06747, EC 1.3.8.14). Catalysed by L-prolyl-PCP dehydrogenase: QEG98_23020.
2-Methoxy-6-all-trans-polyprenyl-1,4-benzoquinol <=> 5-Methoxy-2-methyl-3-(all-trans-polyprenyl)benzene-1,4-diol. S-Adenosyl-L-methionine + 2-Methoxy-6-all-trans-polyprenyl-1,4-benzoquinol <=> S-Adenosyl-L-homocysteine + 5-Methoxy-2-methyl-3-(all-trans-polyprenyl)benzene-1,4-diol (R09737, EC 2.1.1.201). Catalysed by demethylmenaquinone methyltransferase / 2-methoxy-6-polyprenyl-1,4-benzoquinol methylase: ubiE.
D-Fructose 6-phosphate <=> D-Mannose 6-phosphate. D-Mannose 6-phosphate <=> D-Fructose 6-phosphate (R00772, EC 5.3.1.8). Catalysed by mannose-6-phosphate isomerase: QEG98_18780.
D-Mannose 6-phosphate <=> D-Mannose 1-phosphate (R01818, EC 5.4.2.8). Catalysed by phosphomannomutase: QEG98_31380; phosphomannomutase / phosphoglucomutase: QEG98_36280.
D-Mannose 1-phosphate <=> GDP-mannose. GTP + D-Mannose 1-phosphate <=> Diphosphate + GDP-mannose (R00885, EC 2.7.7.13). Catalysed by mannose-1-phosphate guanylyltransferase: QEG98_10945; mannose-1-phosphate guanylyltransferase: QEG98_36300.
Isopenicillin N <=> Penicillin N (R04147, EC 5.1.1.17). Catalysed by isopenicillin-N epimerase: QEG98_31635.
Uroporphyrinogen III <=> Precorrin 2. 2 S-Adenosyl-L-methionine + Uroporphyrinogen III <=> 2 S-Adenosyl-L-homocysteine + Precorrin 2 (R03194, EC 2.1.1.107). Catalysed by uroporphyrin-III C-methyltransferase: cobA (QEG98_12350).
Precorrin 2 <=> Sirohydrochlorin. Precorrin 2 + NAD+ <=> Sirohydrochlorin + NADH + H+ (R03947, EC 1.3.1.76). Catalysed by precorrin-2 dehydrogenase: QEG98_12355.
Anthraniloyl-CoA <=> 2-Methylquinolin-4-ol. Anthraniloyl-CoA + 2 Malonyl-CoA <=> 2-Methylquinolin-4-ol + 3 CO2 + 3 CoA (R12049, EC 2.3.1.-). Catalysed by acyl carrier protein: acpP (QEG98_25750), QEG98_35685, QEG98_37060.
Indoleglycerol phosphate <=> Indole. Indoleglycerol phosphate <=> Indole + D-Glyceraldehyde 3-phosphate (R02340, EC 4.2.1.20). Catalysed by tryptophan synthase alpha chain: trpA (QEG98_33340).
L-Methionine <=> S-Adenosyl-L-methionine. Orthophosphate + Diphosphate + S-Adenosyl-L-methionine <=> ATP + L-Methionine + H2O (R00177, EC 2.5.1.6). Catalysed by S-adenosylmethionine synthetase: metK (QEG98_36370).
L-4-Hydroxyphenylglycine + L-Arginine + L-Serine <=> Nocardicin G. 5 ATP + 3 L-4-Hydroxyphenylglycine + L-Arginine + L-Serine + H2O <=> 5 AMP + 5 Diphosphate + Nocardicin G + L-4-Hydroxyphenylglycyl-L-arginine (R10880). Catalysed by MbtH protein: QEG98_16700.
Lycopene <=> 1-Hydroxy-1,2-dihydrolycopene. Lycopene + H2O <=> 1-Hydroxy-1,2-dihydrolycopene (R07519, EC 4.2.1.131). Catalysed by carotenoid 1,2-hydratase: QEG98_05190.
Anhydrorhodovibrin <=> Rhodovibrin. Anhydrorhodovibrin + H2O <=> Rhodovibrin (R07522, EC 4.2.1.131). Catalysed by carotenoid 1,2-hydratase: QEG98_05190.
Chorismate <=> Anthranilate. Chorismate + Ammonia <=> Anthranilate + Pyruvate + H2O (R00985, EC 4.1.3.27). Catalysed by anthranilate synthase component I: QEG98_33370; anthranilate synthase component II: QEG98_33365.
Chorismate <=> Anthranilate. Chorismate + L-Glutamine <=> Anthranilate + Pyruvate + L-Glutamate (R00986, EC 4.1.3.27). Catalysed by anthranilate synthase component I: QEG98_33370; anthranilate synthase component II: QEG98_33365.
N-(5-Phospho-D-ribosyl)anthranilate <=> 1-(2-Carboxyphenylamino)-1-deoxy-D-ribulose 5-phosphate (R03509, EC 5.3.1.24). Catalysed by phosphoribosylanthranilate isomerase: QEG98_33330.
1-(2-Carboxyphenylamino)-1-deoxy-D-ribulose 5-phosphate <=> Indoleglycerol phosphate. 1-(2-Carboxyphenylamino)-1-deoxy-D-ribulose 5-phosphate <=> Indoleglycerol phosphate + CO2 + H2O (R03508, EC 4.1.1.48). Catalysed by indole-3-glycerol phosphate synthase: QEG98_33325.
Indoleglycerol phosphate <=> L-Tryptophan. L-Serine + Indoleglycerol phosphate <=> L-Tryptophan + D-Glyceraldehyde 3-phosphate + H2O (R02722, EC 4.2.1.20). Catalysed by tryptophan synthase alpha chain: trpA.
gamma-Carotene <=> 1'-Hydroxy-gamma-carotene. gamma-Carotene + H2O <=> 1'-Hydroxy-gamma-carotene (R07516, EC 4.2.1.131). Catalysed by carotenoid 1,2-hydratase: QEG98_05190.
beta-Carotene <=> Echinenone. beta-Carotene + 2 Reduced acceptor + 2 Oxygen <=> Echinenone + 2 Acceptor + 3 H2O (R05345, EC 1.14.99.63). Catalysed by beta-carotene/zeaxanthin 4-ketolase: QEG98_33260.
Echinenone <=> Canthaxanthin. Echinenone + 2 Reduced acceptor + 2 Oxygen <=> Canthaxanthin + 2 Acceptor + 3 H2O (R07563, EC 1.14.99.63). Catalysed by beta-carotene/zeaxanthin 4-ketolase: QEG98_33260.
Prephenate <=> Phenylpyruvate. Prephenate <=> Phenylpyruvate + H2O + CO2 (R01373, EC 4.2.1.51). Catalysed by prephenate dehydratase: pheA (QEG98_17300).
Phenylpyruvate <=> L-Phenylalanine. L-Phenylalanine + 2-Oxoglutarate <=> Phenylpyruvate + L-Glutamate (R00694, EC 2.6.1.1, 2.6.1.9). Catalysed by aspartate aminotransferase: QEG98_03145, QEG98_08765, QEG98_18145; histidinol-phosphate aminotransferase: hisC, QEG98_22575.
L-Arogenate <=> L-Phenylalanine. L-Arogenate <=> L-Phenylalanine + H2O + CO2 (R00691, EC 4.2.1.51). Catalysed by prephenate dehydratase: pheA.
L-Histidine => Hercynine. L-Histidine + 3 S-Adenosyl-L-methionine + H+ <=> Hercynine + 3 S-Adenosyl-L-homocysteine (R01169, EC 2.1.1.44). Catalysed by L-histidine Nalpha-methyltransferase: egtD (QEG98_41770).
trans,trans-Farnesyl diphosphate <=> di-trans,poly-cis-Undecaprenyl diphosphate. trans,trans-Farnesyl diphosphate + 8 Isopentenyl diphosphate <=> di-trans,poly-cis-Undecaprenyl diphosphate + 8 Diphosphate (R06447, EC 2.5.1.31). Catalysed by undecaprenyl diphosphate synthase: QEG98_13530.
trans,trans-Farnesyl diphosphate <=> (1E,4S,5E,7R)-Germacra-1(10),5-dien-11-ol. trans,trans-Farnesyl diphosphate + H2O <=> (1E,4S,5E,7R)-Germacra-1(10),5-dien-11-ol + Diphosphate (R07647, EC 4.2.3.22). Catalysed by germacradienol/geosmin synthase: QEG98_34370.
(1E,4S,5E,7R)-Germacra-1(10),5-dien-11-ol <=> Geosmin. (1E,4S,5E,7R)-Germacra-1(10),5-dien-11-ol + H2O <=> Geosmin + Acetone (R09487, EC 4.1.99.16). Catalysed by germacradienol/geosmin synthase: QEG98_34370.
Acyl-carrier protein + Malonyl-CoA <=> Malonyl-[acyl-carrier protein]. Malonyl-CoA + Acyl-carrier protein <=> CoA + Malonyl-[acyl-carrier protein] (R01626, EC 2.3.1.39). Catalysed by [acyl-carrier-protein] S-malonyltransferase: fabD (QEG98_25760).
Acetyl-CoA <=> Malonyl-CoA. ATP + Acetyl-CoA + HCO3- <=> ADP + Orthophosphate + Malonyl-CoA (R00742, EC 6.4.1.2). Catalysed by acetyl-CoA carboxylase, biotin carboxylase subunit: accC (QEG98_06390), QEG98_30710, accC (QEG98_31680); acetyl-CoA carboxylase carboxyl transferase subunit alpha: QEG98_21560; acetyl-CoA carboxylase carboxyl transferase subunit beta: accD (QEG98_14350); acetyl-CoA carboxylase biotin carboxyl carrier protein: QEG98_30705, accB (QEG98_31685).
Acetaldehyde <=> Acetate. Acetaldehyde + NAD+ + H2O <=> Acetate + NADH + H+ (R00710, EC 1.2.1.3). Catalysed by aldehyde dehydrogenase (NAD+): QEG98_03660, QEG98_03665, QEG98_39125; alcohol / (R,R)-butanediol / aldehyde dehydrogenase: QEG98_37985.
Acetate <=> Acetyl-CoA. ATP + Acetate + CoA <=> AMP + Diphosphate + Acetyl-CoA (R00235, EC 6.2.1.1). Catalysed by acetyl-CoA synthetase: QEG98_05475, acs (QEG98_13615), acs (QEG98_32170).
Propanoyl-CoA + Acetyl-CoA <=> 2-Methylacetoacetyl-CoA. Propanoyl-CoA + Acetyl-CoA <=> CoA + 2-Methylacetoacetyl-CoA (R00927, EC 2.3.1.16). Catalysed by acetyl-CoA acyltransferase: fadI.
cis-beta-D-Glucosyl-2-hydroxycinnamate <=> cis-2-Hydroxycinnamate. cis-beta-D-Glucosyl-2-hydroxycinnamate + H2O <=> cis-2-Hydroxycinnamate + D-Glucose (R04998, EC 3.2.1.21). Catalysed by beta-glucosidase: QEG98_35230, QEG98_36570.
Acetaldehyde <=> Acetate. Acetaldehyde + NADP+ + H2O <=> Acetate + NADPH + H+ (R00711, EC 1.2.1.-). Catalysed by aldehyde dehydrogenase: QEG98_27350.
Malonyl-CoA <=> Dodecanoyl-[acyl-carrier protein]. Malonyl-CoA + Acetyl-CoA <=> Dodecanoyl-[acyl-carrier protein] (R11671). Catalysed by 3-oxoacyl-[acyl-carrier protein] reductase: QEG98_01265, QEG98_05275, QEG98_23430, fabG (QEG98_25755), QEG98_28760, QEG98_35715, QEG98_35720; [acyl-carrier-protein] S-malonyltransferase: fabD.
L-Aspartate <=> Oxaloacetate. L-Aspartate + 2-Oxoglutarate <=> Oxaloacetate + L-Glutamate (R00355, EC 2.6.1.1). Catalysed by aspartate aminotransferase: QEG98_03145, QEG98_08765, QEG98_18145.
Pyruvate <=> Phosphoenolpyruvate. ATP + Pyruvate + H2O <=> AMP + Phosphoenolpyruvate + Orthophosphate (R00199, EC 2.7.9.2). Catalysed by pyruvate, water dikinase: ppsA (QEG98_37980).
Pyruvate <=> Phosphoenolpyruvate. ATP + Pyruvate <=> ADP + Phosphoenolpyruvate (R00200, EC 2.7.1.40). Catalysed by pyruvate kinase: pyk (QEG98_18840), pyk (QEG98_35205).
Pyruvate <=> Acetyl-CoA. Pyruvate + CoA + NAD+ <=> Acetyl-CoA + CO2 + NADH + H+ (R00209, EC 1.2.1.104). Catalysed by pyruvate dehydrogenase E1 component subunit alpha: pdhA (QEG98_14135); pyruvate dehydrogenase E1 component subunit beta: QEG98_14140; dihydrolipoyl dehydrogenase: lpdA; pyruvate dehydrogenase E2 component (dihydrolipoyllysine-residue acetyltransferase): QEG98_14150, QEG98_22520.

The pathway described above: Biosynthesis of secondary metabolites - Myxococcus sp. MxC21-1
KEGG pathway myx01110
Class: Pathway map
